Peptidoglycan biosynthesis in an organism or community that the file does not name
Subsystem of 24_shewanella_putrefaciens_gca_900457125 (hariszaf/metabolic_toy_model), a genome-scale metabolic model of an organism or community that the file does not name. It holds 7 reactions and 5 genes.
The model file names no subsystems; reactions are grouped by the subsystem or pathway that their identifiers have in BiGG, VMH, KEGG or MetaCyc, so a group may be only a fragment of its pathway.

1. UDP-N-acetylmuramoyl-L-alanyl-D-glutamyl-L-lysine:alanyl-D-alanine, EC 6.3.2.10
   ATP + Ala-Ala + UDP-N-acetylmuramoyl-L-alanyl-gamma-D-glutamyl-L-lysine -> ADP + Phosphate + H+ + UDPMurAc(oyl-L-Ala-D-gamma-Glu-L-Lys-D-Ala-D-Ala)  (cytosol)
   Genes: ENSB:A7-cxMXAF9XV8EE

2. UDPMurAc(oyl-L-Ala-D-gamma-Glu-L-Lys-D-Ala-D-Ala):undecaprenyl-phosphate phospho-N-acetylmuramoyl-pentapeptide-transferase, EC 2.7.8.13
   Undecaprenylphosphate + UDPMurAc(oyl-L-Ala-D-gamma-Glu-L-Lys-D-Ala-D-Ala) <-> UMP + MurAc(oyl-L-Ala-D-gamma-Glu-L-Lys-D-Ala-D-Ala)-diphospho- undecaprenol  (cytosol)
   Genes: ENSB:LYsJo8pDaE44A4h

3. UDP-N-acetylmuramoyl-L-alanyl-gamma-D-glutamyl-meso-2,6-diaminopimeloyl-D-alanyl-D-alanine:undecaprenyl-phosphate phospho-N-acetylmuramoyl-pentapeptide-transferase, EC 2.7.8.13
   Undecaprenylphosphate + UDP-N-acetylmuramoyl-L-alanyl-D-glutamyl-6-carboxy-L-lysyl-D-alanyl- D-alanine <-> UMP + Undecaprenyl-diphospho-N-acetylmuramoyl-L-alanyl-D-glutamyl-meso-2-6-diaminopimeloyl-D-alanyl-D-alanine  (cytosol)
   Genes: ENSB:LYsJo8pDaE44A4h

4. UDP-N-acetyl-D-glucosamine:undecaprenyl-diphospho-N-acetylmuramoyl-L-alanyl-gamma-D-glutamyl-meso-2,6-diaminopimeloyl-D-alanyl-D-alanine 4-beta-N-acetylglucosaminlytransferase, EC 2.4.1.227
   UDP-N-acetylglucosamine + Undecaprenyl-diphospho-N-acetylmuramoyl-L-alanyl-D-glutamyl-meso-2-6-diaminopimeloyl-D-alanyl-D-alanine <-> UDP + Undecaprenyl-diphospho-N-acetylmuramoyl--N-acetylglucosamine-L-ala-D-glu-meso-2-6-diaminopimeloyl-D-ala-D-ala  (cytosol)
   Genes: ENSB:6bOCgGa5e2rGKG9

5. UDP-N-acetyl-D-glucosamine:N-acetyl-alpha-D-muramyl(oyl-L-Ala-gamma-D-Glu-L-Lys-D-Ala-D-Ala)-diphosphoundecaprenol 4-beta-N-acetylglucosaminlytransferase, EC 2.4.1.227
   UDP-N-acetylglucosamine + MurAc(oyl-L-Ala-D-gamma-Glu-L-Lys-D-Ala-D-Ala)-diphospho- undecaprenol <-> UDP + Undecaprenyl-diphospho-N-acetylmuramoyl-(N-acetylglucosamine)-L-alanyl-gamma-D-glutamyl-L-lysyl-D-alanyl-D-alanine  (cytosol)
   Genes: ENSB:6bOCgGa5e2rGKG9

6. Undecaprenyl-diphospho-N-acetylmuramoyl-(N-acetylglucosamine)-L-alanyl-gamma-D-glutamyl-L-lysyl-D-alanyl-D-alanine:ammonia ligase (ADP-forming), EC 6.3.5.-
   ATP + NH3 + Undecaprenyl-diphospho-N-acetylmuramoyl-(N-acetylglucosamine)-L-alanyl-gamma-D-glutamyl-L-lysyl-D-alanyl-D-alanine -> ADP + Phosphate + H+ + Undecaprenyl-diphospho-N-acetylmuramoyl-(N-acetylglucosamine)-L-alanyl-D-isoglutaminyl-L-lysyl-D-alanyl-D-alanine  (cytosol)
   Genes: ENSB:0L9hIlHKsHmtz6x

7. Undecaprenyl-diphosphate phosphohydrolase, EC 3.6.1.27
   H2O + Bactoprenyl diphosphate -> Phosphate + 2 H+ + Undecaprenylphosphate  (cytosol)
   Genes: ENSB:SwJr9v6TKX9XzRA

Genes: ENSB:6bOCgGa5e2rGKG9, ENSB:LYsJo8pDaE44A4h, ENSB:0L9hIlHKsHmtz6x, ENSB:A7-cxMXAF9XV8EE, ENSB:SwJr9v6TKX9XzRA